One subsystem of iSynCJ816.old2 (knicos/synechocystis), a genome-scale metabolic model of Synechocystis sp. PCC 6803: 8 reactions and 12 genes.

1. D-fructokinase // D-fructose(D-mannose)kinase // fructokinase // fructokinase (phosphorylating), EC 2.7.1.1
   ATP + D-Fructose ⇌ ADP + D-Fructose 6-phosphate + H+  (cytosol)
   Genes: slr1448

2. mannose-6-phosphate isomerase, EC 5.4.2.8
   D-Mannose 6-phosphate ⇌ D-Fructose 6-phosphate  (cytosol)
   Genes: slr0493

3. D-Fructose 1-phosphate D-glyceraldehyde-3-phosphate-lyase, EC 4.1.2.13
   D-Fructose 1-phosphate ⇌ Glycerone phosphate + D-Glyceraldehyde  (cytosol)
   Genes: sll0018 or slr0943

4. phosphomannomutase, EC 5.4.2.8
   D-Mannose 1-phosphate ⇌ D-Mannose 6-phosphate  (cytosol)
   Genes: sll1496 or slr1334

5. mannose-1-phosphate guanylyltransferase, EC 2.7.7.13
   GTP + H+ + D-Mannose 1-phosphate → GDP-mannose + Diphosphate  (cytosol)
   Genes: sll1496 or sll1558

6. mannose-1-phosphate guanylyltransferase(GDP), EC 2.7.7.22
   GDP-mannose + Orthophosphate → GDP + H+ + D-Mannose 1-phosphate  (cytosol)
   Genes: sll1370 or slr2074

7. GDP-D-mannose dehydratase, EC 4.2.1.47
   GDP-mannose → GDP-4-dehydro-6-deoxy-D-mannose + H2O  (cytosol)
   Genes: sll1212 or slr1072

8. GDP-L-fucose synthase, EC 1.1.1.271
   GDP-4-dehydro-6-deoxy-D-mannose + H+ + NADPH ⇌ GDP-L-fucose + NADP+  (cytosol)
   Genes: sll1213

Genes: slr1448, slr0493, sll1496, slr1334, sll1558, sll1370, slr2074, sll1212, slr1072, sll1213, sll0018, slr0943

Subsystem: Fructose and mannose metabolism